Path2Models BMID000000141322: Pyruvate metabolism
Organism: Rickettsia australis (strain Cutlack)
18 reactions and 19 genes.
The model assigns no subsystems; reactions are grouped by the KEGG pathway of their KEGG reaction, so a group may be only a fragment of its pathway. Arrows are two-way because the pipeline did not curate directions.

- CoA + acetoacetyl-CoA(4-) <-> 2 acetyl-CoA(4-) in the intracellular. Acetyl-CoA:acetyl-CoA C-acetyltransferase (EC 2.3.1.16, 2.3.1.9), encoded by MC5_02035.
- dihydrolipoylprotein + acetyl-CoA(4-) <-> CoA + [Dihydrolipoyllysine-residue acetyltransferase] S-acetyldihydrolipoyllysine in the intracellular. acetyl-CoA:enzyme N6-(dihydrolipoyl)lysine S-acetyltransferase (EC 2.3.1.12), encoded by MC5_04340 or MC5_01640 or MC5_04185 or MC5_06200 or MC5_06205.
- H(+) + [Dihydrolipoyllysine-residue acetyltransferase] S-acetyldihydrolipoyllysine + Thiamine diphosphate <-> 2-Hydroxyethyl-ThPP + Enzyme N6-(lipoyl)lysine in the intracellular. R03270 (EC 1.2.4.1), encoded by MC5_06200 or MC5_06205 or MC5_01640 or MC5_04185 or MC5_04340.
- H(+) + H(+) + pyruvate + Thiamine diphosphate <-> CO(2) + 2-Hydroxyethyl-ThPP in the intracellular. pyruvate:thiamin diphosphate acetaldehydetransferase (decarboxylating) (EC 1.2.4.1, 2.2.1.6, 4.1.1.1), encoded by MC5_06200 or MC5_06205 or MC5_01640 or MC5_04185 or MC5_04340.
- CO(2) + pyruvate + NADPH <-> NADP(+) + (S)-malate in the intracellular. (S)-Malate:NADP+ oxidoreductase(oxaloacetate-decarboxylating) (EC 1.1.1.38, 1.1.1.39, 1.1.1.40, 4.1.1.3), encoded by MC5_05295.
- H2O + fumarate(2-) <-> (S)-malate in the intracellular. (S)-malate hydro-lyase (fumarate-forming) (EC 4.2.1.2), encoded by MC5_02765.
- H(+) + NADH(2-) + oxaloacetate <-> NAD(+) + (S)-malate in the intracellular. (S)-malate:NAD+ oxidoreductase (EC 1.1.1.299, 1.1.1.37, 1.1.1.38), encoded by MC5_05255.
- NAD(+) + (S)-malate <-> NADH(2-) + CO(2) + pyruvate in the intracellular. (S)-malate:NAD+ oxidoreductase (decarboxylating) (EC 1.1.1.38, 1.1.1.39, 1.1.1.40, 4.1.1.3), encoded by MC5_05295.
- H(+) + CO(2) + reduced ferredoxin + acetyl-CoA(4-) <-> CoA + oxidized ferredoxin + pyruvate in the intracellular. pyruvate:ferredoxin 2-oxidoreductase (CoA-acetylating) (EC 1.2.7.-, 1.2.7.1), encoded by MC5_01640 or MC5_04185 or MC5_04340 or MC5_06200 or MC5_06205.
- pyruvate + ATP + phosphate <-> H(+) + diphosphate(3-) + AMP + phosphoenolpyruvate in the intracellular. ATP:pyruvate,phosphate phosphotransferase (EC 2.7.9.1), encoded by MC5_04460.
- pyruvate + ATP <-> H(+) + ADP + phosphoenolpyruvate in the intracellular. ATP:pyruvate 2-O-phosphotransferase (EC 2.7.1.40), encoded by MC5_00635.
- acetyl phosphate(2-) + phosphate <-> diphosphate(3-) + acetate in the intracellular. diphosphate:acetate phosphotransferase (EC 2.7.2.12), encoded by MC5_00035.
- acetyl phosphate(2-) + ADP <-> acetate + ATP in the intracellular. ATP:acetate phosphotransferase (EC 2.7.2.1, 2.7.2.15), encoded by MC5_00035.
- CoA + pyruvate <-> acetyl-CoA(4-) + formate in the intracellular. Acetyl-CoA:formate C-acetyltransferase (EC 1.97.1.4, 2.3.1.54), encoded by MC5_01640 or MC5_04185 or MC5_04340 or MC5_06200 or MC5_06205.
- CoA + acetyl phosphate(2-) <-> acetyl-CoA(4-) + phosphate in the intracellular. acetyl-CoA:phosphate acetyltransferase (EC 2.3.1.8), encoded by MC5_00040.
- H(+) + NADH(2-) + Enzyme N6-(lipoyl)lysine <-> dihydrolipoylprotein + NAD(+) in the intracellular. enzyme N6-(dihydrolipoyl)lysine:NAD+ oxidoreductase (EC 1.8.1.4), encoded by MC5_01640 or MC5_04185 or MC5_06865 or MC5_06870 or MC5_04340 or MC5_06200 or MC5_06205.
- H(+) + oxaloacetate + NADPH <-> NADP(+) + (S)-malate in the intracellular. (S)-malate:NADP+ oxidoreductase (EC 1.1.1.299, 1.1.1.82), encoded by MC5_05255.
- succinate(2-) + Ubiquinone <-> Ubiquinol + fumarate(2-) in the intracellular. Succinate:ubiquinone oxidoreductase (EC 1.3.5.1), encoded by MC5_00555 or MC5_07210 or MC5_07225 or MC5_07230.

Genes: MC5_06200, MC5_06205, MC5_01640, MC5_04185, MC5_04340, MC5_06865, MC5_06870, MC5_02765, MC5_05255, MC5_02035, MC5_00040, MC5_00035, MC5_04460, MC5_05295, MC5_00635, MC5_00555, MC5_07210, MC5_07225, MC5_07230